Limosilactobacillus_ingluviei_MAG_02_testmultiplegenomes (TheMEMOLab/SalmonMicrobialGenomeAtlas_SMGA): Glycine, serine, alanine, and threonine metabolism
Organism: Limosilactobacillus ingluviei
12 reactions and 13 genes.

1. aspartate kinase, irreversible
   L-aspartate + ATP -> 4-Phospho-L-aspartate + ADP  (cytosol)
   Genes: Limosilactobacillus_ingluviei_MAG_02__testmultiplegenomes.RAST.CDS.502

2. aspartate-semialdehyde dehydrogenase, EC 1.2.1.11
   L-Aspartate 4-semialdehyde + NADP+ + phosphate <-> 4-Phospho-L-aspartate + H+ + NADPH  (cytosol)
   Genes: Limosilactobacillus_ingluviei_MAG_02__testmultiplegenomes.RAST.CDS.1226

3. choline dehydrogenase, EC 1.1.1, 1.1.1.1
   Choline + NAD+ -> betaine aldehyde + H+ + NADH  (cytosol)
   Genes: Limosilactobacillus_ingluviei_MAG_02__testmultiplegenomes.RAST.CDS.870 or Limosilactobacillus_ingluviei_MAG_02__testmultiplegenomes.RAST.CDS.515 or Limosilactobacillus_ingluviei_MAG_02__testmultiplegenomes.RAST.CDS.942

4. Glycine Hydroxymethyltransferase, Reversible, EC 2.1.2.1
   L-serine + 5,6,7,8-Tetrahydrofolate <-> Glycine + H2O + 5,10-Methylenetetrahydrofolate  (cytosol)

5. glycerate dehydrogenase
   H+ + 3-hydroxypyruvate + NADH <-> D-glycerate + NAD+  (cytosol)
   Genes: Limosilactobacillus_ingluviei_MAG_02__testmultiplegenomes.RAST.CDS.833

6. Glycerate dehydrogenase (NADP)
   H+ + 3-hydroxypyruvate + NADPH <-> D-glycerate + NADP+  (cytosol)
   Genes: Limosilactobacillus_ingluviei_MAG_02__testmultiplegenomes.RAST.CDS.833

7. homoserine dehydrogenase (NADH)
   L-homoserine + NAD+ <-> L-Aspartate 4-semialdehyde + H+ + NADH  (cytosol)
   Genes: Limosilactobacillus_ingluviei_MAG_02__testmultiplegenomes.RAST.CDS.105

8. homoserine dehydrogenase (NADPH), EC 1.1.1.3
   L-homoserine + NADP+ <-> L-Aspartate 4-semialdehyde + H+ + NADPH  (cytosol)
   Genes: Limosilactobacillus_ingluviei_MAG_02__testmultiplegenomes.RAST.CDS.105

9. homoserine kinase, EC 2.7.1.39
   ATP + L-homoserine -> ADP + H+ + O-phosphonato-L-homoserine(2-)  (cytosol)
   Genes: Limosilactobacillus_ingluviei_MAG_02__testmultiplegenomes.RAST.CDS.106

10. Threonine Synthase, EC 4.2.3.1
   H2O + O-phosphonato-L-homoserine(2-) -> phosphate + L-threonine  (cytosol)
   Genes: Limosilactobacillus_ingluviei_MAG_02__testmultiplegenomes.RAST.CDS.104

11. 3-Phospho-D-glycerateNAD+ 2-oxidoreductase
   3-Phospho-D-glycerate + NAD+ <-> 3-phosphonatooxypyruvate(3-) + H+ + NADH  (cytosol)
   Genes: Limosilactobacillus_ingluviei_MAG_02__testmultiplegenomes.RAST.CDS.702 or Limosilactobacillus_ingluviei_MAG_02__testmultiplegenomes.RAST.CDS.692 or Limosilactobacillus_ingluviei_MAG_02__testmultiplegenomes.RAST.CDS.731

12. Phosphoserine Transaminase, EC 2.6.1.52
   3-phosphonatooxypyruvate(3-) + L-glutamate -> 2-Oxoglutarate + O-Phospho-L-serine  (cytosol)
   Genes: Limosilactobacillus_ingluviei_MAG_02__testmultiplegenomes.RAST.CDS.701

Genes: Limosilactobacillus_ingluviei_MAG_02__testmultiplegenomes.RAST.CDS.1226, Limosilactobacillus_ingluviei_MAG_02__testmultiplegenomes.RAST.CDS.502, Limosilactobacillus_ingluviei_MAG_02__testmultiplegenomes.RAST.CDS.870, Limosilactobacillus_ingluviei_MAG_02__testmultiplegenomes.RAST.CDS.515, Limosilactobacillus_ingluviei_MAG_02__testmultiplegenomes.RAST.CDS.942, Limosilactobacillus_ingluviei_MAG_02__testmultiplegenomes.RAST.CDS.833, Limosilactobacillus_ingluviei_MAG_02__testmultiplegenomes.RAST.CDS.105, Limosilactobacillus_ingluviei_MAG_02__testmultiplegenomes.RAST.CDS.106, Limosilactobacillus_ingluviei_MAG_02__testmultiplegenomes.RAST.CDS.702, Limosilactobacillus_ingluviei_MAG_02__testmultiplegenomes.RAST.CDS.692, Limosilactobacillus_ingluviei_MAG_02__testmultiplegenomes.RAST.CDS.731, Limosilactobacillus_ingluviei_MAG_02__testmultiplegenomes.RAST.CDS.701, Limosilactobacillus_ingluviei_MAG_02__testmultiplegenomes.RAST.CDS.104